Path2Models BMID000000142459: Aminobenzoate degradation
Organism: Octadecabacter arcticus 238
7 reactions and 10 genes.
The model assigns no subsystems; reactions are grouped by the KEGG pathway of their KEGG reaction, so a group may be only a fragment of its pathway. Arrows are two-way because the pipeline did not curate directions.

- H2O + crotonoyl-CoA(4-) ⇌ (S)-3-hydroxybutanoyl-CoA(4-) in the intracellular. (S)-3-Hydroxybutanoyl-CoA hydro-lyase (EC 4.2.1.-, 4.2.1.116, 4.2.1.17, 4.2.1.55), encoded by OA238_c33070 or OA238_c48670.
- H(+) + 2,3-dihydroxybenzoate ⇌ CO(2) + catechol in the intracellular. 2,3-dihydroxybenzoate carboxy-lyase (EC 4.1.1.46), encoded by OA238_c08190.
- H2O + benzonitrile ⇌ benzamide in the intracellular. benzamide hydro-lyase (EC 4.2.1.84), encoded by OA238_c10400 or OA238_c10410 or OA238_c26160 or OA238_c26170.
- H2O + benzamide ⇌ NH4(+) + benzoate in the intracellular. Acylamide aminohydrolase (EC 3.5.1.13, 3.5.1.4, 3.5.5.1), encoded by OA238_c47390.
- H2O + 3,4-dihydroxybenzoate + formaldehyde + NAD(+) ⇌ H(+) + NADH(2-) + dioxygen + vanillate in the intracellular. vanillate:oxygen oxidoreductase (demethylating) (EC 1.14.13.82), encoded by OA238_c03600 or OA238_c39030.
- H(+) + cob(I)alamin + vanillate ⇌ 3,4-dihydroxybenzoate + Methylcobalamin in the intracellular. R07668 (EC 2.1.1.-), encoded by OA238_c03600 or OA238_c39030.
- 3,4-dihydroxybenzoate + 5-methyltetrahydrofolate(2-) ⇌ (6S)-5,6,7,8-tetrahydrofolate + vanillate in the intracellular. RXN-2.c (EC 2.1.1.-), encoded by OA238_c03600 or OA238_c39030.

Genes: OA238_c33070, OA238_c48670, OA238_c08190, OA238_c03600, OA238_c39030, OA238_c10400, OA238_c10410, OA238_c26160, OA238_c26170, OA238_c47390